# Glyoxylate and dicarboxylate metabolism - Cyanobacterium endosymbiont of Epithemia turgida
KEGG pathway ceo00630
Organism: Cyanobacterium endosymbiont of Epithemia turgida (Prokaryotes > Bacteria > Cyanobacteriota > unclassified Cyanobacteria)
Derived from the reference map by orthology, which does not show that the pathway is active here.
Class: Metabolism > Carbohydrate metabolism

## Reactions
  Glycine => L-Serine. 5,10-Methylenetetrahydrofolate + Glycine + H2O <=> Tetrahydrofolate + L-Serine (R00945, EC 2.1.2.1). Catalysed by glycine hydroxymethyltransferase: glyA (ETSB_1876).
  Glycine => Ammonia. Glycine + Tetrahydrofolate + NAD+ <=> 5,10-Methylenetetrahydrofolate + Ammonia + CO2 + NADH + H+ (R01221, EC 1.4.1.27). Catalysed by glycine cleavage system P protein (glycine dehydrogenase): gcvP (ETSB_0657); dihydrolipoyl dehydrogenase: lpdA (ETSB_0415); glycine cleavage system T protein (aminomethyltransferase): gcvT (ETSB_1655); glycine cleavage system H protein: gcvH (ETSB_0444).
  Acetyl-CoA + Oxaloacetate <=> Citrate. Citrate + CoA <=> Acetyl-CoA + H2O + Oxaloacetate (R00351, EC 2.3.3.1). Catalysed by citrate synthase: gltA (ETSB_0411).
  Citrate <=> cis-Aconitate. Citrate <=> cis-Aconitate + H2O (R01325, EC 4.2.1.3). Catalysed by aconitate hydratase 2 / 2-methylisocitrate dehydratase: acnB (ETSB_0007).
  cis-Aconitate <=> Isocitrate. Isocitrate <=> cis-Aconitate + H2O (R01900, EC 4.2.1.3). Catalysed by aconitate hydratase 2 / 2-methylisocitrate dehydratase: acnB.
  L-Glutamate => L-Glutamine. ATP + L-Glutamate + Ammonia <=> ADP + Orthophosphate + L-Glutamine (R00253, EC 6.3.1.2). Catalysed by glutamine synthetase: glnA (ETSB_1658).
  L-Glutamine + 2-Oxoglutarate => L-Glutamate. 2 L-Glutamate + 2 Oxidized ferredoxin <=> L-Glutamine + 2-Oxoglutarate + 2 Reduced ferredoxin + 2 H+ (R00021, EC 1.4.7.1). Catalysed by glutamate synthase (ferredoxin): glsF (ETSB_0993).
  4-Hydroxy-2-oxoglutarate <=> Pyruvate + Glyoxylate (R00470, EC 4.1.3.42). Catalysed by 2-dehydro-3-deoxyphosphogluconate aldolase / (4S)-4-hydroxy-2-oxoglutarate aldolase: ETSB_1284.

## Modules complete in this genome
  Glycine cleavage system (M00621)
